AGORA2 Escherichia coli DEC2B: Sulfur metabolism
Organism: Escherichia coli DEC2B
14 reactions and 22 genes.

- S-Alkyl-L-cysteine S-oxide <=> 2-aminoacrylic acid + Alkyl sulfenate in the cytosol. S-Alkyl-L-cysteine S-oxide alkyl-sulfenate-lyase, encoded by WP_001339999.1 or BC68_RS07290.
- Menaquinol 8 + Phosphoadenosine phosphosulfate => 2 H+ + Menaquinone 8 + adenosine 3,5-bismonophosphate(4-) + Sulfite in the cytosol. Adenosine phosphosulfate reductase (Menaquinol) (EC 1.8.4.8), encoded by 868139.3.3253_12.peg.
- alpha-D-Glucosyl-1,6-alpha-D-glucosyl-1,6-alpha-D-glucosyl-1,3-1-O- alkyl-2-O-acylglycerol + Phosphoadenosine phosphosulfate <=> 6-Sulfo-alpha-D-glucosyl-1,6-alpha-D-glucosyl-1,6-alpha-D-glucosyl- 1,3-1-O-alkyl-2-O-acylglycerol + H+ + adenosine 3,5-bismonophosphate(4-) in the cytosol. 3-Phosphoadenylylsulfate:triglucosyl-1-O-alkyl-2-O-acylglycerol 6-sulfotransferase, encoded by WP_000459867.1.
- 5 H+ + 3 NADPH + Sulfite => 3 H2O + Hydrogen sulfide + 3 NADP+ in the cytosol. sulfite reductase (NADPH2) (EC 1.8.1.2), encoded by 868139.3.3254_14.peg or 868139.3.3255_15.peg.
- 2 Reduced glutathione + thiosulfate(2-) <=> Oxidized glutathione + Hydrogen sulfide + Sulfite in the cytosol. Thiosulfate thiol sulfurtransferase, encoded by WP_000144571.1.
- hydrogen cyanide + thiosulfate(2-) <=> H+ + Sulfite + thiocyanate in the cytosol. Thiosulfate Sulfurtransferase (EC 2.8.1.1), encoded by BC68_RS05410.
- 2 Aryl thiol + Hydroperoxide <=> H2O + alcohol + Oxidized thiol-containing reductant (R-S-S-R) in the cytosol. thiol-containing-reductant:hydroperoxide oxidoreductase, encoded by WP_001068682.1 or WP_000152307.1.
- Acetoacetate + Coenzyme M + NADP+ <=> CO2 + NADPH + 2-(2-Oxopropylthio)ethanesulfonate in the cytosol. 2-mercaptoethanesulfonate,acetoacetate:NADP+ oxidoreductase, encoded by WP_000537423.1.
- H2O + S-Methyl-3-phospho-1-thio-D-glycerate <=> H+ + S-Methyl-1-thio-D-glycerate + phosphate in the cytosol. S-Methyl-3-phospho-1-thio-D-glycerate phosphohydrolase, encoded by WP_001031713.1 or BC68_RS05610.
- phosphate + Sulfoacetaldehyde => Acetyl phosphate + H+ + Sulfite in the cytosol. Sulfoacetaldehyde acetyltransferase (EC 2.3.3.15), encoded by WP_001285876.1 or BC68_RS21405.
- ATP + GTP + H2O + sulfate => 5-adenylyl sulfate(2-) + GDP + phosphate + Diphosphate in the cytosol. Sulfate adenyltransferase (EC 2.7.7.4), encoded by (WP_000372392.1 or BC68_RS08825) and BC68_RS08830.
- Reduced FMN + O2 + Taurine => Aminoacetaldehyde + FMN + H2O + H+ + Sulfite in the cytosol. FMN-dependent monooxygenase taurine, encoded by WP_000055990.1 or BC68_RS18280.
- H2O + Phosphoadenosine phosphosulfate + Reduced thioredoxin => AMP + 2 H+ + phosphate + Sulfite + Oxidized thioredoxin in the cytosol. AMP,sulfite:thioredoxin-disulfide oxidoreductase(adenosine-5-phosphosulfate-forming) (EC 1.8.4.10), encoded by unknown gene and BC68_RS08805.
- H+ + NADPH + Oxidized thioredoxin <=> NADP+ + Reduced thioredoxin in the cytosol. Thioredoxin reductase (EC 1.8.1.9), encoded by BC68_RS18500.